Cardiolipin Biosynthesis CL(i-13:0/19:0/i-19:0/a-25:0) (SMP0245613, PW247369)

Organism: Homo sapiens
Category: Metabolite Pathway / Metabolic

Description
Cardiolipin (CL) is an important component of the inner mitochondrial membrane where it constitutes about 20% of the total lipid composition. It is essential for the optimal function of numerous enzymes that are involved in mitochondrial energy metabolism (Wikipedia). Cardiolipin biosynthesis occurs mainly in the mitochondria, but there also exists an alternative synthesis route for CDP-diacylglycerol that takes place in the endoplasmic reticulum. This second route may supplement this pathway. All membrane-localized enzymes are coloured dark green in the image. First, dihydroxyacetone phosphate (or glycerone phosphate) from glycolysis is used by the cytosolic enzyme glycerol-3-phosphate dehydrogenase [NAD(+)] to synthesize sn-glycerol 3-phosphate. Second, the mitochondrial outer membrane enzyme glycerol-3-phosphate acyltransferase esterifies an acyl-group to the sn-1 position of sn-glycerol 3-phosphate to form 1-acyl-sn-glycerol 3-phosphate (lysophosphatidic acid or LPA). Third, the enzyme 1-acyl-sn-glycerol-3-phosphate acyltransferase converts LPA into phosphatidic acid (PA or 1,2-diacyl-sn-glycerol 3-phosphate) by esterifying an acyl-group to the sn-2 position of the glycerol backbone. PA is then transferred to the inner mitochondrial membrane to continue cardiolipin synthesis. Fourth, magnesium-dependent phosphatidate cytidylyltransferase catalyzes the conversion of PA into CDP-diacylglycerol. Fifth, CDP-diacylglycerol--glycerol-3-phosphate 3-phosphatidyltransferase synthesizes phosphatidylglycerophosphate (PGP). Sixth, phosphatidylglycerophosphatase and protein-tyrosine phosphatase dephosphorylates PGP to form phosphatidylglycerol (PG). Last, cardiolipin synthase catalyzes the synthesis of cardiolipin by transferring a phosphatidyl group from a second CDP-diacylglycerol to PG. It requires a divalent metal cation cofactor.

Proteins
Glycerol-3-phosphate dehydrogenase [NAD(+)], cytoplasmic (GPD1, P21695); 1-Acyl-sn-glycerol-3-phosphate acyltransferase epsilon (AGPAT5, Q9NUQ2); Phosphatidate cytidylyltransferase 2 (CDS2, O95674); CDP-diacylglycerol--glycerol-3-phosphate 3-phosphatidyltransferase, mitochondrial (PGS1, Q32NB8); Phosphatidylglycerophosphatase and protein-tyrosine phosphatase 1 (PTPMT1, Q8WUK0); Cardiolipin synthase (CRLS1, Q9UJA2); Glycerol-3-phosphate acyltransferase

Genes in the diagram
GPAM

Metabolites
CDP-DG(i-19:0/a-25:0); Coenzyme A; Cytidine monophosphate; Cytidine triphosphate; Dihydroxyacetone phosphate; Glycerol 3-phosphate; Hydrogen Ion; Isotridecanoyl-CoA; LysoPA(i-13:0/0:0); NAD; NADH; Nonadecanoyl-CoA; PG(16:0/16:0); Phosphate; Pyrophosphate; Water

Reactions among these elements
1. Dihydroxyacetone phosphate + NADH => Glycerol 3-phosphate + NAD; catalyst: Glycerol-3-phosphate dehydrogenase [NAD(+)], cytoplasmic (GPD1)
2. Isotridecanoyl-CoA + Glycerol 3-phosphate => Coenzyme A + LysoPA(i-13:0/0:0); catalyst: Glycerol-3-phosphate acyltransferase (GPAM)

References
PMID 16678169, PMID 21173190, PMID 22409430, PMID 16460752, PMID 24549054, PMID 7772607, PMID 14702039, PMID 17974005